698955.3 (emmamglass/Gardnerella_Pangenome): Sphingolipid metabolism
Organism: Gardnerella vaginalis 55152
3 reactions and 6 genes.
The model file names no subsystems; reactions are grouped by the subsystem or pathway that their identifiers have in BiGG, VMH, KEGG or MetaCyc, so a group may be only a fragment of its pathway.
The model names genes by KEGG entries, such as vir:X953_15095. These are probably homologs, not this organism's own genes.

1. Sulfatide sulfohydrolase, EC 3.1.6.1, 3.1.6.8
   Sulfatide + H2O <=> Cerebroside + Sulfate + H+  (cytosol)
   Genes: vir:X953_15095

2. Acylneuraminyl hydrolase, EC 3.2.1.18
   5-acetamido-3,5-dideoxy-D-glycero-beta-D-galacto-non-2-ulopyranosonate + Cerebroside <=> GM4 + H2O  (cytosol)
   Genes: gvg:HMPREF0421_20186

3. R06099, EC 3.2.1.23
   LacCer + H2O <=> alpha-D-Galactose + Glucocerebroside  (cytosol)
   Genes: gvg:HMPREF0421_20100 or alus:STSP2_02529 or tit:Thit_0052 or lrs:PX52LOC_03356